One subsystem of m9-EX_glc_e:2.48-EX_glcn_e:2.48-EX_fru_e:0.44Context_Model (extrevaro/e-merlin), a genome-scale metabolic model of Pseudomonas putida KT2440: 7 reactions and 7 genes.
The model file names no subsystems; reactions are grouped by the subsystem or pathway that their identifiers have in BiGG, VMH, KEGG or MetaCyc, so a group may be only a fragment of its pathway.

1. Allantoinase, EC 3.5.2.5
   Allantoin + H2O -> Allantoate + H+  (cytosol)
   Genes: PP_4286

2. Carbamate kinase, EC 2.7.2.2
   ATP C10H12N5O13P3 + CO2 + Ammonium <-> ADP C10H12N5O10P2 + Carbamoyl phosphate + 2 H+  (cytosol)
   Genes: PP_0999

3. Carboxylic acid dissociation
   CO2 + H2O <-> Carbonic acid  (cytosol)
   Genes: PP_0100

4. Nitrate reductase (NADH), EC 1.7.1.1, 1.7.1.2
   H+ + NADH + Nitrate -> H2O + NAD+ + Nitrite  (cytosol)
   Genes: PP_1703

5. Ureidoglycolate hydrolase, EC 3.5.1.116, 3.5.3.19
   H2O + 2 H+ + (-)-Ureidoglycolate -> CO2 + Glyoxylate + 2 Ammonium  (cytosol)
   Genes: PP_4288

6. Agmatine deaminase, EC 3.5.3.12
   Agmatine + H2O -> N-Carbamoylputrescine + H+ + Ammonium  (cytosol)
   Genes: PP_0266

7. N-carbamoylputrescine amidohydrolase
   N-Carbamoylputrescine + 2 H2O + 2 H+ -> Bicarbonate + Ammonium + Putrescine  (cytosol)
   Genes: PP_5340

Subsystem: Nitrogen metabolism